Path2Models BMID000000141519: Naphthalene degradation
Organism: Escherichia coli O103:H2 (strain 12009 / EHEC)
2 reactions and 4 genes.
The model assigns no subsystems; reactions are grouped by the KEGG pathway of their KEGG reaction, so a group may be only a fragment of its pathway. Arrows are two-way because the pipeline did not curate directions.

reaction | equation | compartment | EC | gene rule | PMID
MNXR16994_i: 1-hydroxymethylnaphthalene:NAD+ oxidoreductase | H(+) + NADH(2-) + 1-naphthaldehyde ⇌ (1-naphthyl)methanol + NAD(+) | intracellular | 1.1.1.1 | ECO103_0338 or ECO103_1341 or ECO103_1607 or ECO103_4645 | -
MNXR12173_i: (2-naphthyl)methanol:NAD+ oxidoreductase | H(+) + NADH(2-) + 2-naphthaldehyde ⇌ (2-naphthyl)methanol + NAD(+) | intracellular | 1.1.1.1, 1.1.1.90 | ECO103_0338 or ECO103_1341 or ECO103_1607 or ECO103_4645 | -